One subsystem of EMBL GEMs Lactobacillus siliginis DSM 22696, a genome-scale metabolic model of Lactobacillus siliginis DSM 22696: 25 reactions and 18 genes.
The model file names no subsystems; reactions are grouped by the subsystem or pathway that their identifiers have in BiGG, VMH, KEGG or MetaCyc, so a group may be only a fragment of its pathway.

reaction | equation | compartment | EC | gene rule | PMID
Acyl-[acyl-carrier-protein] synthetase  (n-C16:0) | Acyl carrier protein + ATP + Hexadecanoate (n-C16:0) => AMP + Palmitoyl-ACP (n-C16:0ACP) + Diphosphate | cytosol | 6.2.1.20 | - | -
D-alanine-D-alanine ligase (reversible) | 2 D-Alanine + ATP <=> ADP + D-Alanyl-D-alanine + H+ + Phosphate | cytosol | 6.3.2.4 | WP_057810699.1 | -
UDP-N-acetylmuramoyl-L-alanyl-D-glutamyl-meso-2,6-diaminopimeloyl-D-alanyl-D-alanine synthetase | D-Alanyl-D-alanine + ATP + UDP-N-acetylmuramoyl-L-alanyl-D-gamma-glutamyl-meso-2,6-diaminopimelate => ADP + H+ + Phosphate + UDP-N-acetylmuramoyl-L-alanyl-D-glutamyl-meso-2,6-diaminopimeloyl-D-alanyl-D-alanine | cytosol | 6.3.2.10 | WP_057810120.1 | -
Phospho-N-acetylmuramoyl-pentapeptide-transferase (meso-2,6-diaminopimelate) | Undecaprenyl phosphate + UDP-N-acetylmuramoyl-L-alanyl-D-glutamyl-meso-2,6-diaminopimeloyl-D-alanyl-D-alanine => Undecaprenyl-diphospho-N-acetylmuramoyl-L-alanyl-D-glutamyl-meso-2,6-diaminopimeloyl-D-alanyl-D-alanine + UMP | cytosol | 2.7.8.13 | WP_057809853.1 | -
UDP-N-acetylglucosamine-N-acetylmuramyl-(pentapeptide)pyrophosphoryl-undecaprenol N-acetylglucosamine transferase | UDP-N-acetyl-D-glucosamine + Undecaprenyl-diphospho-N-acetylmuramoyl-L-alanyl-D-glutamyl-meso-2,6-diaminopimeloyl-D-alanyl-D-alanine => H+ + Undecaprenyl-diphospho-N-acetylmuramoyl-(N-acetylglucosamine)-L-ala-D-glu-meso-2,6-diaminopimeloyl-D-ala-D-ala + UDP | cytosol | 2.4.1.227 | WP_057809856.1 | -
Fatty-acid-CoA ligase (tetradecenoate transport via vectoral Co-A coupling) | ATP [cytosol] + CoA [cytosol] + H+ [periplasm] + Tetradecenoate (n-C14:1) [periplasm] => AMP [cytosol] + H+ [cytosol] + Diphosphate [cytosol] + Tetradecenoyl-CoA (n-C14:1CoA) [cytosol] | several | - | - | -
Fatty-acid-CoA thioesterase (tetradecenoate) | H2O + Tetradecenoyl-CoA (n-C14:1CoA) => CoA + H+ + Tetradecenoate (n-C14:1) | cytosol | - | - | -
Glucosamine-1-phosphate N-acetyltransferase | Acetyl-CoA + D-Glucosamine 1-phosphate => N-Acetyl-D-glucosamine 1-phosphate + CoA + H+ | cytosol | 2.3.1.157 | WP_057810150.1 | -
UDP-N-acetylglucosamine diphosphorylase | N-Acetyl-D-glucosamine 1-phosphate + H+ + UTP => Diphosphate + UDP-N-acetyl-D-glucosamine | cytosol | 2.7.7.23 | WP_057810150.1 | -
UDP-N-acetylglucosamine 1-carboxyvinyltransferase | Phosphoenolpyruvate + UDP-N-acetyl-D-glucosamine => Phosphate + UDP-N-acetyl-3-O-(1-carboxyvinyl)-D-glucosamine | cytosol | 2.5.1.7 | WP_057809421.1 or WP_057810132.1 | -
UDP-N-acetylenolpyruvoylglucosamine reductase | H+ + NADPH + UDP-N-acetyl-3-O-(1-carboxyvinyl)-D-glucosamine => NADP+ + UDP-N-acetylmuramate | cytosol | 1.3.1.98 | WP_057809307.1 | -
UDP-N-acetylmuramoyl-L-alanine synthetase | L-Alanine + ATP + UDP-N-acetylmuramate => ADP + H+ + Phosphate + UDP-N-acetylmuramoyl-L-alanine | cytosol | 6.3.2.8 | WP_057811277.1 | -
UDP-N-acetylmuramoyl-L-alanyl-D-glutamate synthetase | ATP + D-Glutamate + UDP-N-acetylmuramoyl-L-alanine => ADP + H+ + Phosphate + UDP-N-acetylmuramoyl-L-alanyl-D-glutamate | cytosol | 6.3.2.9 | WP_057809855.1 | -
UDP-N-acetylmuramoyl-L-alanyl-D-glutamyl-meso-2,6-diaminopimelate synthetase | Meso-2,6-Diaminoheptanedioate + ATP + UDP-N-acetylmuramoyl-L-alanyl-D-glutamate => ADP + H+ + Phosphate + UDP-N-acetylmuramoyl-L-alanyl-D-gamma-glutamyl-meso-2,6-diaminopimelate | cytosol | 6.3.2.13 | WP_057809388.1 or WP_057811258.1 | -
UTP-glucose-1-phosphate uridylyltransferase (irreversible) | D-Glucose 1-phosphate + H+ + UTP => Diphosphate + UDPglucose | cytosol | 2.7.7.9 | WP_057809207.1 | -
Glutamine-fructose-6-phosphate transaminase | D-Fructose 6-phosphate + L-Glutamine => D-Glucosamine 6-phosphate + L-Glutamate | cytosol | 2.6.1.16 | WP_057809318.1 | -
Phosphoglucosamine mutase | D-Glucosamine 1-phosphate <=> D-Glucosamine 6-phosphate | cytosol | 5.4.2.10 | WP_057809316.1 | -
Glutamate racemase | D-Glutamate <=> L-Glutamate | cytosol | 5.1.1.3 | WP_057810576.1 | -
Myo-inositol 1-phosphatase | H2O + 1D-myo-Inositol 1-phosphate => Myo-Inositol + Phosphate | cytosol | 3.1.3.25 | WP_057811111.1 | -
Murein polymerizing transglycosylase | 2 Undecaprenyl-diphospho-N-acetylmuramoyl-(N-acetylglucosamine)-L-ala-D-glu-meso-2,6-diaminopimeloyl-D-ala-D-ala => 2 H+ + Two linked disacharide pentapeptide murein units (uncrosslinked, middle of chain) + 2 Undecaprenyl diphosphate | extracellular space | - | WP_057811244.1 | -
Murein crosslinking transpeptidase 1A:(A2pm->D-ala) (periplasm) | Two linked disacharide pentapeptide murein units (uncrosslinked, middle of chain) => D-Alanine + Two disacharide linked murein units, pentapeptide crosslinked tetrapeptide (A2pm->D-ala) (middle of chain) | extracellular space | - | WP_057811244.1 | -
Murein crosslinking transpeptidase 1B:(A2pm->A2pm) (periplasm) | Two linked disacharide pentapeptide murein units (uncrosslinked, middle of chain) => D-Alanyl-D-alanine + Two disacharide linked murein units, pentapeptide corsslinked tripeptide (A2pm->A2pm) (middle of chain) | extracellular space | - | WP_057811244.1 | -
Murein polymerizing transglycosylase 2 (three linked units) | Two linked disacharide pentapeptide murein units (uncrosslinked, middle of chain) + Undecaprenyl-diphospho-N-acetylmuramoyl-(N-acetylglucosamine)-L-ala-D-glu-meso-2,6-diaminopimeloyl-D-ala-D-ala => H+ + Three linked disacharide pentapeptide murein units (uncrosslinked, middle of chain) + Undecaprenyl diphosphate | extracellular space | - | WP_057811244.1 | -
Murein crosslinking transpeptidase 1A:(A2pm->D-ala) (periplasm) | Three linked disacharide pentapeptide murein units (uncrosslinked, middle of chain) => 2 D-Alanine + Three disacharide linked murein units (pentapeptide crosslinked tetrapeptide (A2pm->D-ala) tetrapeptide corsslinked tetrapeptide (A2pm->D-ala)) (middle of chain) | extracellular space | - | WP_057811244.1 | -
Undecaprenyl-diphosphatase | H2O + Undecaprenyl diphosphate => H+ + Phosphate + Undecaprenyl phosphate | cytosol | - | - | -

Subsystem: Cell Envelope Biosynthesis